One subsystem of EcuniculiGBM1 (maureencarey/paradigm), a genome-scale metabolic model of an organism or community that the file does not name: 100 reactions and 6 genes.
The model file names no subsystems; reactions are grouped by the subsystem or pathway that their identifiers have in BiGG, VMH, KEGG or MetaCyc, so a group may be only a fragment of its pathway.

- D-Glyceraldehyde + H+ + Nicotinamide adenine dinucleotide phosphate - reduced => Glycerol + Nicotinamide adenine dinucleotide phosphate in the cytoplasm. Alcohol dehydrogenase  glycerol  NADP (EC 1.1.1.2, 1.1.1.21, 1.1.1.72, 1.1.1.372), encoded by ECU01_0970-t26_1-p1. Rhea 23595, 23592; KEGG R01041; MetaNetX MNXR95711.
- Glycerol + Nicotinamide adenine dinucleotide phosphate => Dihydroxyacetone + H+ + Nicotinamide adenine dinucleotide phosphate - reduced in the cytoplasm. Glycerol dehydrogenase  NADP dependent (EC 1.1.1.156), encoded by ECU01_0970-t26_1-p1. Rhea 12756, 12754; KEGG R01039; MetaNetX MNXR100327.
- Glycerol 3-phosphate + Palmitoyl-CoA (n-C16:0CoA) => 1-hexadecanoyl-sn-glycerol 3-phosphate + Coenzyme A in the cytoplasm. Glycerol-3-phosphate: acyl-coa acyltransferase (16:0) (EC 2.3.1.15), encoded by ECU10_0310-t26_1-p1. MetaNetX MNXR99858.
- 1,2-Diacyl-sn-glycerol (1-hexadecanoyl,2-(11Z)-octadecenoyl, 16:0/18:1(11Z)) + Octadecanoyl-coa => Coenzyme A + Triacylglycerol (16:0/18:1(11Z)/18:0) in the cytoplasm. Acyl-CoA: diacylglycerol acyltransferase (18:0), encoded by ECU10_0300-t26_1-p1. MetaNetX MNXR137998.
- H2O + Triacylglycerol (16:0/18:1(11Z)/18:0) => 1,2-Diacyl-sn-glycerol (1-hexadecanoyl,2-(11Z)-octadecenoyl, 16:0/18:1(11Z)) + H+ + Octadecanoate (n-C18:0) in the cytoplasm. Triacylglycerol acylhydrolase (16:0/18:1(11Z)/18:0), encoded by ECU04_0320-t26_1-p1. MetaNetX MNXR104666.
- 1,2-Diacyl-sn-glycerol (1-hexadecanoyl,2-(11Z)-octadecenoyl, 16:0/18:1(11Z)) + (11Z)-octadecenoyl-coa => Coenzyme A + Triacylglycerol (16:0/18:1(11Z)/18:1(11Z)) in the cytoplasm. Acyl-CoA: diacylglycerol acyltransferase (18:1(11Z)), encoded by ECU10_0300-t26_1-p1. MetaNetX MNXR137999.
- H2O + Triacylglycerol (16:0/18:1(11Z)/18:1(11Z)) => 1,2-Diacyl-sn-glycerol (1-hexadecanoyl,2-(11Z)-octadecenoyl, 16:0/18:1(11Z)) + H+ + Octadecenoate (n-C18:1) in the cytoplasm. Triacylglycerol acylhydrolase (16:0/18:1(11Z)/18:1(11Z)), encoded by ECU04_0320-t26_1-p1. MetaNetX MNXR104667.
- 1,2-Diacyl-sn-glycerol (1-hexadecanoyl,2-(11Z)-octadecenoyl, 16:0/18:1(11Z)) + (9Z)-octadecenoyl-coa => Coenzyme A + Triacylglycerol (16:0/18:1(11Z)/18:1(9Z)) in the cytoplasm. Acyl-CoA: diacylglycerol acyltransferase (18:1(9Z)), encoded by ECU10_0300-t26_1-p1. MetaNetX MNXR95323.
- H2O + Triacylglycerol (16:0/18:1(11Z)/18:1(9Z)) => 1,2-Diacyl-sn-glycerol (1-hexadecanoyl,2-(11Z)-octadecenoyl, 16:0/18:1(11Z)) + H+ + Octadecenoate (18:1(9Z)) in the cytoplasm. Triacylglycerol acylhydrolase (16:0/18:1(11Z)/18:1(9Z)), encoded by ECU04_0320-t26_1-p1. MetaNetX MNXR104668.
- 1,2-Diacyl-sn-glycerol (1-hexadecanoyl,2-(11Z)-octadecenoyl, 16:0/18:1(11Z)) + Pinolenyl-coa => Coenzyme A + Triacylglycerol (16:0/18:1(11Z)/18:3(5Z,9Z,12Z)) in the cytoplasm. Acyl-CoA: diacylglycerol acyltransferase (18:3(5Z,9Z,12Z)), encoded by ECU10_0300-t26_1-p1. MetaNetX MNXR95324.
- H2O + Triacylglycerol (16:0/18:1(11Z)/18:3(5Z,9Z,12Z)) => 1,2-Diacyl-sn-glycerol (1-hexadecanoyl,2-(11Z)-octadecenoyl, 16:0/18:1(11Z)) + H+ + Pinolenic acid (18:3(5Z,9Z,12Z)) in the cytoplasm. Triacylglycerol acylhydrolase (16:0/18:1(11Z)/18:3(5Z,9Z,12Z)), encoded by ECU04_0320-t26_1-p1. MetaNetX MNXR104669.
- 1,2-Diacyl-sn-glycerol (1-hexadecanoyl,2-(11Z)-octadecenoyl, 16:0/18:1(11Z)) + H2O => H+ + 1-monoacylglycerol (16:0) + Octadecenoate (n-C18:1) in the cytoplasm. 1,2-diacyl-sn-glycerol acylhydrolase (16:0/18:1(11Z)), encoded by ECU04_0320-t26_1-p1. MetaNetX MNXR97083.
- ATP + Coenzyme A + Octadecenoate (n-C18:1) => AMP + (11Z)-octadecenoyl-coa + Diphosphate in the cytoplasm. Long-chain acyl-CoA synthetase (18:1(11Z)), encoded by ECU10_0890-t26_1-p1 or ECU10_0910-t26_1-p1. MetaNetX MNXR138336.
- 1,2-Diacyl-sn-glycerol (1-octadecanoyl,2-(9Z)-octadecenoyl, 18:0/18:1(9Z)) + (11Z)-octadecenoyl-coa => Coenzyme A + Triacylglycerol (18:0/18:1(9Z)/18:1(11Z)) in the cytoplasm. Acyl-CoA: diacylglycerol acyltransferase (18:1(11Z)), encoded by ECU10_0300-t26_1-p1. MetaNetX MNXR138003.
- H2O + Triacylglycerol (18:0/18:1(9Z)/18:1(11Z)) => 1,2-Diacyl-sn-glycerol (1-octadecanoyl,2-(9Z)-octadecenoyl, 18:0/18:1(9Z)) + H+ + Octadecenoate (n-C18:1) in the cytoplasm. Triacylglycerol acylhydrolase (18:0/18:1(9Z)/18:1(11Z)), encoded by ECU04_0320-t26_1-p1. MetaNetX MNXR104679.
- 1,2-Diacyl-sn-glycerol (1-octadecanoyl,2-(9Z)-octadecenoyl, 18:0/18:1(9Z)) + Coniferonyl-coa => Coenzyme A + Triacylglycerol (18:0/18:1(9Z)/18:4(5Z,9Z,12Z,15Z)) in the cytoplasm. Acyl-CoA: diacylglycerol acyltransferase (18:4(5Z,9Z,12Z,15Z)), encoded by ECU10_0300-t26_1-p1. MetaNetX MNXR95337.
- H2O + Triacylglycerol (18:0/18:1(9Z)/18:4(5Z,9Z,12Z,15Z)) => 1,2-Diacyl-sn-glycerol (1-octadecanoyl,2-(9Z)-octadecenoyl, 18:0/18:1(9Z)) + Coniferonic acid (18:4(5Z,9Z,12Z,15Z)) in the cytoplasm. Triacylglycerol acylhydrolase (18:0/18:1(9Z)/18:4(5Z,9Z,12Z,15Z)), encoded by ECU04_0320-t26_1-p1. MetaNetX MNXR104682.
- 1,2-Diacyl-sn-glycerol (1-octadecanoyl,2-(9Z)-octadecenoyl, 18:0/18:1(9Z)) + H2O => H+ + 1-monoacylglycerol (18:0) + Octadecenoate (18:1(9Z)) in the cytoplasm. 1,2-diacyl-sn-glycerol acylhydrolase (18:0/18:1(9Z)), encoded by ECU04_0320-t26_1-p1. MetaNetX MNXR97085.
- ATP + Coenzyme A + Octadecenoate (18:1(9Z)) => AMP + (9Z)-octadecenoyl-coa + Diphosphate in the cytoplasm. Long-chain acyl-CoA synthetase (18:1(9Z)), encoded by ECU10_0890-t26_1-p1 or ECU10_0910-t26_1-p1. MetaNetX MNXR99172.
- 1,2-Diacyl-sn-glycerol (1-(11Z)-octadecenoyl,2-(9Z)-octadecenoyl, 18:1(11Z)/18:1(9Z)) + (9Z)-octadecenoyl-coa => Coenzyme A + Triacylglycerol (18:1(11Z)/18:1(9Z)/18:1(9Z)) in the cytoplasm. Acyl-CoA: diacylglycerol acyltransferase (18:1(9Z)), encoded by ECU10_0300-t26_1-p1. MetaNetX MNXR95347.
- H2O + Triacylglycerol (18:1(11Z)/18:1(9Z)/18:1(9Z)) => 1,2-Diacyl-sn-glycerol (1-(11Z)-octadecenoyl,2-(9Z)-octadecenoyl, 18:1(11Z)/18:1(9Z)) + H+ + Octadecenoate (18:1(9Z)) in the cytoplasm. Triacylglycerol acylhydrolase (18:1(11Z)/18:1(9Z)/18:1(9Z)), encoded by ECU04_0320-t26_1-p1. MetaNetX MNXR104692.
- 1,2-Diacyl-sn-glycerol (1-(11Z)-octadecenoyl,2-(9Z)-octadecenoyl, 18:1(11Z)/18:1(9Z)) + (11Z)-octadecenoyl-coa => Coenzyme A + Triacylglycerol (18:1(11Z)/18:1(9Z)/18:1(11Z)) in the cytoplasm. Acyl-CoA: diacylglycerol acyltransferase (18:1(11Z)), encoded by ECU10_0300-t26_1-p1. MetaNetX MNXR138007.
- H2O + Triacylglycerol (18:1(11Z)/18:1(9Z)/18:1(11Z)) => 1,2-Diacyl-sn-glycerol (1-(11Z)-octadecenoyl,2-(9Z)-octadecenoyl, 18:1(11Z)/18:1(9Z)) + H+ + Octadecenoate (n-C18:1) in the cytoplasm. Triacylglycerol acylhydrolase (18:1(11Z)/18:1(9Z)/18:1(11Z)), encoded by ECU04_0320-t26_1-p1. MetaNetX MNXR104691.
- 1,2-Diacyl-sn-glycerol (1-(11Z)-octadecenoyl,2-(9Z)-octadecenoyl, 18:1(11Z)/18:1(9Z)) + Coniferonyl-coa => Coenzyme A + Triacylglycerol (18:1(11Z)/18:1(9Z)/18:4(5Z,9Z,12Z,15Z)) in the cytoplasm. Acyl-CoA: diacylglycerol acyltransferase (18:4(5Z,9Z,12Z,15Z)), encoded by ECU10_0300-t26_1-p1. MetaNetX MNXR95349.
- H2O + Triacylglycerol (18:1(11Z)/18:1(9Z)/18:4(5Z,9Z,12Z,15Z)) => 1,2-Diacyl-sn-glycerol (1-(11Z)-octadecenoyl,2-(9Z)-octadecenoyl, 18:1(11Z)/18:1(9Z)) + Coniferonic acid (18:4(5Z,9Z,12Z,15Z)) in the cytoplasm. Triacylglycerol acylhydrolase (18:1(11Z)/18:1(9Z)/18:4(5Z,9Z,12Z,15Z)), encoded by ECU04_0320-t26_1-p1. MetaNetX MNXR104694.
- 1,2-Diacyl-sn-glycerol (1-(11Z)-octadecenoyl,2-(9Z)-octadecenoyl, 18:1(11Z)/18:1(9Z)) + Pinolenyl-coa => Coenzyme A + Triacylglycerol (18:1(11Z)/18:1(9Z)/18:3(5Z,9Z,12Z)) in the cytoplasm. Acyl-CoA: diacylglycerol acyltransferase (18:3(5Z,9Z,12Z)), encoded by ECU10_0300-t26_1-p1. MetaNetX MNXR95348.
- H2O + Triacylglycerol (18:1(11Z)/18:1(9Z)/18:3(5Z,9Z,12Z)) => 1,2-Diacyl-sn-glycerol (1-(11Z)-octadecenoyl,2-(9Z)-octadecenoyl, 18:1(11Z)/18:1(9Z)) + H+ + Pinolenic acid (18:3(5Z,9Z,12Z)) in the cytoplasm. Triacylglycerol acylhydrolase (18:1(11Z)/18:1(9Z)/18:3(5Z,9Z,12Z)), encoded by ECU04_0320-t26_1-p1. MetaNetX MNXR104693.
- 1,2-Diacyl-sn-glycerol (1-(11Z)-octadecenoyl,2-(9Z)-octadecenoyl, 18:1(11Z)/18:1(9Z)) + Palmitoyl-CoA (n-C16:0CoA) => Coenzyme A + Triacylglycerol (18:1(11Z)/18:1(9Z)/16:0) in the cytoplasm. Acyl-CoA: diacylglycerol acyltransferase (16:0), encoded by ECU10_0300-t26_1-p1. MetaNetX MNXR95344.
- H2O + Triacylglycerol (18:1(11Z)/18:1(9Z)/16:0) => 1,2-Diacyl-sn-glycerol (1-(11Z)-octadecenoyl,2-(9Z)-octadecenoyl, 18:1(11Z)/18:1(9Z)) + H+ + Hexadecanoate (n-C16:0) in the cytoplasm. Triacylglycerol acylhydrolase (18:1(11Z)/18:1(9Z)/16:0), encoded by ECU04_0320-t26_1-p1. MetaNetX MNXR104689.
- 1,2-Diacyl-sn-glycerol (1-(11Z)-octadecenoyl,2-(9Z)-octadecenoyl, 18:1(11Z)/18:1(9Z)) + Octadecanoyl-coa => Coenzyme A + Triacylglycerol (18:1(11Z)/18:1(9Z)/18:0) in the cytoplasm. Acyl-CoA: diacylglycerol acyltransferase (18:0), encoded by ECU10_0300-t26_1-p1. MetaNetX MNXR138006.
- H2O + Triacylglycerol (18:1(11Z)/18:1(9Z)/18:0) => 1,2-Diacyl-sn-glycerol (1-(11Z)-octadecenoyl,2-(9Z)-octadecenoyl, 18:1(11Z)/18:1(9Z)) + H+ + Octadecanoate (n-C18:0) in the cytoplasm. Triacylglycerol acylhydrolase (18:1(11Z)/18:1(9Z)/18:0), encoded by ECU04_0320-t26_1-p1. MetaNetX MNXR104690.
- 1,2-Diacyl-sn-glycerol (1-(11Z)-octadecenoyl,2-(9Z)-octadecenoyl, 18:1(11Z)/18:1(9Z)) + H2O => H+ + 1-monoacylglycerol (18:1(11Z)) + Octadecenoate (18:1(9Z)) in the cytoplasm. 1,2-diacyl-sn-glycerol acylhydrolase (18:1(11Z)/18:1(9Z)), encoded by ECU04_0320-t26_1-p1. MetaNetX MNXR97087.
- ATP + Coenzyme A + Octadecanoate (n-C18:0) => AMP + Octadecanoyl-coa + Diphosphate in the cytoplasm. Long-chain acyl-CoA synthetase (18:0), encoded by ECU10_0890-t26_1-p1 or ECU10_0910-t26_1-p1. MetaNetX MNXR137208.
- 1,2-Diacyl-sn-glycerol (1-hexadecanoyl,2-(9Z)-octadecenoyl, 16:0/18:1(9Z)) + Octadecanoyl-coa => Coenzyme A + Triacylglycerol (16:0/18:1(9Z)/18:0) in the cytoplasm. Acyl-CoA: diacylglycerol acyltransferase (18:0), encoded by ECU10_0300-t26_1-p1. MetaNetX MNXR138000.
- H2O + Triacylglycerol (16:0/18:1(9Z)/18:0) => 1,2-Diacyl-sn-glycerol (1-hexadecanoyl,2-(9Z)-octadecenoyl, 16:0/18:1(9Z)) + H+ + Octadecanoate (n-C18:0) in the cytoplasm. Triacylglycerol acylhydrolase (16:0/18:1(9Z)/18:0), encoded by ECU04_0320-t26_1-p1. MetaNetX MNXR104672.
- 1,2-Diacyl-sn-glycerol (1-hexadecanoyl,2-(9Z)-octadecenoyl, 16:0/18:1(9Z)) + (11Z)-octadecenoyl-coa => Coenzyme A + Triacylglycerol (16:0/18:1(9Z)/18:1(11Z)) in the cytoplasm. Acyl-CoA: diacylglycerol acyltransferase (18:1(11Z)), encoded by ECU10_0300-t26_1-p1. MetaNetX MNXR138001.
- H2O + Triacylglycerol (16:0/18:1(9Z)/18:1(11Z)) => 1,2-Diacyl-sn-glycerol (1-hexadecanoyl,2-(9Z)-octadecenoyl, 16:0/18:1(9Z)) + H+ + Octadecenoate (n-C18:1) in the cytoplasm. Triacylglycerol acylhydrolase (16:0/18:1(9Z)/18:1(11Z)), encoded by ECU04_0320-t26_1-p1. MetaNetX MNXR104673.
- 1,2-Diacyl-sn-glycerol (1-hexadecanoyl,2-(9Z)-octadecenoyl, 16:0/18:1(9Z)) + (9Z)-octadecenoyl-coa => Coenzyme A + Triacylglycerol (16:0/18:1(9Z)/18:1(9Z)) in the cytoplasm. Acyl-CoA: diacylglycerol acyltransferase (18:1(9Z)), encoded by ECU10_0300-t26_1-p1. MetaNetX MNXR95329.
- H2O + Triacylglycerol (16:0/18:1(9Z)/18:1(9Z)) => 1,2-Diacyl-sn-glycerol (1-hexadecanoyl,2-(9Z)-octadecenoyl, 16:0/18:1(9Z)) + H+ + Octadecenoate (18:1(9Z)) in the cytoplasm. Triacylglycerol acylhydrolase (16:0/18:1(9Z)/18:1(9Z)), encoded by ECU04_0320-t26_1-p1. MetaNetX MNXR104674.
- 1,2-Diacyl-sn-glycerol (1-hexadecanoyl,2-(9Z)-octadecenoyl, 16:0/18:1(9Z)) + Pinolenyl-coa => Coenzyme A + Triacylglycerol (16:0/18:1(9Z)/18:3(5Z,9Z,12Z)) in the cytoplasm. Acyl-CoA: diacylglycerol acyltransferase (18:3(5Z,9Z,12Z)), encoded by ECU10_0300-t26_1-p1. MetaNetX MNXR95330.
- H2O + Triacylglycerol (16:0/18:1(9Z)/18:3(5Z,9Z,12Z)) => 1,2-Diacyl-sn-glycerol (1-hexadecanoyl,2-(9Z)-octadecenoyl, 16:0/18:1(9Z)) + H+ + Pinolenic acid (18:3(5Z,9Z,12Z)) in the cytoplasm. Triacylglycerol acylhydrolase (16:0/18:1(9Z)/18:3(5Z,9Z,12Z)), encoded by ECU04_0320-t26_1-p1. MetaNetX MNXR104675.
- 1,2-Diacyl-sn-glycerol (1-hexadecanoyl,2-(9Z)-octadecenoyl, 16:0/18:1(9Z)) + Coniferonyl-coa => Coenzyme A + Triacylglycerol (16:0/18:1(9Z)/18:4(5Z,9Z,12Z,15Z)) in the cytoplasm. Acyl-CoA: diacylglycerol acyltransferase (18:4(5Z,9Z,12Z,15Z)), encoded by ECU10_0300-t26_1-p1. MetaNetX MNXR95331.
- H2O + Triacylglycerol (16:0/18:1(9Z)/18:4(5Z,9Z,12Z,15Z)) => 1,2-Diacyl-sn-glycerol (1-hexadecanoyl,2-(9Z)-octadecenoyl, 16:0/18:1(9Z)) + Coniferonic acid (18:4(5Z,9Z,12Z,15Z)) in the cytoplasm. Triacylglycerol acylhydrolase (16:0/18:1(9Z)/18:4(5Z,9Z,12Z,15Z)), encoded by ECU04_0320-t26_1-p1. MetaNetX MNXR104676.
- 1,2-Diacyl-sn-glycerol (1-hexadecanoyl,2-(9Z)-octadecenoyl, 16:0/18:1(9Z)) + Palmitoyl-CoA (n-C16:0CoA) => Coenzyme A + Triacylglycerol (16:0/18:1(9Z)/16:0) in the cytoplasm. Acyl-CoA: diacylglycerol acyltransferase (16:0), encoded by ECU10_0300-t26_1-p1. MetaNetX MNXR95326.
- H2O + Triacylglycerol (16:0/18:1(9Z)/16:0) => 1,2-Diacyl-sn-glycerol (1-hexadecanoyl,2-(9Z)-octadecenoyl, 16:0/18:1(9Z)) + H+ + Hexadecanoate (n-C16:0) in the cytoplasm. Triacylglycerol acylhydrolase (16:0/18:1(9Z)/16:0), encoded by ECU04_0320-t26_1-p1. MetaNetX MNXR104671.
- 1,2-Diacyl-sn-glycerol (1-hexadecanoyl,2-(9Z)-octadecenoyl, 16:0/18:1(9Z)) + H2O => H+ + 1-monoacylglycerol (16:0) + Octadecenoate (18:1(9Z)) in the cytoplasm. 1,2-diacyl-sn-glycerol acylhydrolase (16:0/18:1(9Z)), encoded by ECU04_0320-t26_1-p1. MetaNetX MNXR97084.
- Glycerol 3-phosphate + Octadecanoyl-coa => 1-octadecanoyl-sn-glycerol 3-phosphate + Coenzyme A in the cytoplasm. Glycerol-3-phosphate: acyl-coa acyltransferase (18:0), encoded by ECU10_0310-t26_1-p1. MetaNetX MNXR138456.
- 1,2-Diacyl-sn-glycerol (1,2-di-(9Z)-octadecenoyl, 18:1(9Z)/18:1(9Z)) + Octadecanoyl-coa => Coenzyme A + Triacylglycerol (18:1(9Z)/18:1(9Z)/18:0) in the cytoplasm. Acyl-CoA: diacylglycerol acyltransferase (18:0), encoded by ECU10_0300-t26_1-p1. MetaNetX MNXR138010.
- H2O + Triacylglycerol (18:1(9Z)/18:1(9Z)/18:0) => 1,2-Diacyl-sn-glycerol (1,2-di-(9Z)-octadecenoyl, 18:1(9Z)/18:1(9Z)) + H+ + Octadecanoate (n-C18:0) in the cytoplasm. Triacylglycerol acylhydrolase (18:1(9Z)/18:1(9Z)/18:0), encoded by ECU04_0320-t26_1-p1. MetaNetX MNXR104702.
- 1,2-Diacyl-sn-glycerol (1,2-di-(9Z)-octadecenoyl, 18:1(9Z)/18:1(9Z)) + (11Z)-octadecenoyl-coa => Coenzyme A + Triacylglycerol (18:1(9Z)/18:1(9Z)/18:1(11Z)) in the cytoplasm. Acyl-CoA: diacylglycerol acyltransferase (18:1(11Z)), encoded by ECU10_0300-t26_1-p1. MetaNetX MNXR138011.
- H2O + Triacylglycerol (18:1(9Z)/18:1(9Z)/18:1(11Z)) => 1,2-Diacyl-sn-glycerol (1,2-di-(9Z)-octadecenoyl, 18:1(9Z)/18:1(9Z)) + H+ + Octadecenoate (n-C18:1) in the cytoplasm. Triacylglycerol acylhydrolase (18:1(9Z)/18:1(9Z)/18:1(11Z)), encoded by ECU04_0320-t26_1-p1. MetaNetX MNXR104703.
- 1,2-Diacyl-sn-glycerol (1,2-di-(9Z)-octadecenoyl, 18:1(9Z)/18:1(9Z)) + (9Z)-octadecenoyl-coa => Coenzyme A + Triacylglycerol (18:1(9Z)/18:1(9Z)/18:1(9Z)) in the cytoplasm. Acyl-CoA: diacylglycerol acyltransferase (18:1(9Z)), encoded by ECU10_0300-t26_1-p1. MetaNetX MNXR95359.
- H2O + Triacylglycerol (18:1(9Z)/18:1(9Z)/18:1(9Z)) => 1,2-Diacyl-sn-glycerol (1,2-di-(9Z)-octadecenoyl, 18:1(9Z)/18:1(9Z)) + H+ + Octadecenoate (18:1(9Z)) in the cytoplasm. Triacylglycerol acylhydrolase (18:1(9Z)/18:1(9Z)/18:1(9Z)), encoded by ECU04_0320-t26_1-p1. MetaNetX MNXR104704.
- 1,2-Diacyl-sn-glycerol (1,2-di-(9Z)-octadecenoyl, 18:1(9Z)/18:1(9Z)) + Pinolenyl-coa => Coenzyme A + Triacylglycerol (18:1(9Z)/18:1(9Z)/18:3(5Z,9Z,12Z)) in the cytoplasm. Acyl-CoA: diacylglycerol acyltransferase (18:3(5Z,9Z,12Z)), encoded by ECU10_0300-t26_1-p1. MetaNetX MNXR95360.
- H2O + Triacylglycerol (18:1(9Z)/18:1(9Z)/18:3(5Z,9Z,12Z)) => 1,2-Diacyl-sn-glycerol (1,2-di-(9Z)-octadecenoyl, 18:1(9Z)/18:1(9Z)) + H+ + Pinolenic acid (18:3(5Z,9Z,12Z)) in the cytoplasm. Triacylglycerol acylhydrolase (18:1(9Z)/18:1(9Z)/18:3(5Z,9Z,12Z)), encoded by ECU04_0320-t26_1-p1. MetaNetX MNXR104705.
- 1,2-Diacyl-sn-glycerol (1,2-di-(9Z)-octadecenoyl, 18:1(9Z)/18:1(9Z)) + Palmitoyl-CoA (n-C16:0CoA) => Coenzyme A + Triacylglycerol (18:1(9Z)/18:1(9Z)/16:0) in the cytoplasm. Acyl-CoA: diacylglycerol acyltransferase (16:0), encoded by ECU10_0300-t26_1-p1. MetaNetX MNXR95356.
- H2O + Triacylglycerol (18:1(9Z)/18:1(9Z)/16:0) => 1,2-Diacyl-sn-glycerol (1,2-di-(9Z)-octadecenoyl, 18:1(9Z)/18:1(9Z)) + H+ + Hexadecanoate (n-C16:0) in the cytoplasm. Triacylglycerol acylhydrolase (18:1(9Z)/18:1(9Z)/16:0), encoded by ECU04_0320-t26_1-p1. MetaNetX MNXR104701.
- 1,2-Diacyl-sn-glycerol (1,2-di-(9Z)-octadecenoyl, 18:1(9Z)/18:1(9Z)) + Coniferonyl-coa => Coenzyme A + Triacylglycerol (18:1(9Z)/18:1(9Z)/18:4(5Z,9Z,12Z,15Z)) in the cytoplasm. Acyl-CoA: diacylglycerol acyltransferase (18:4(5Z,9Z,12Z,15Z)), encoded by ECU10_0300-t26_1-p1. MetaNetX MNXR95361.
- H2O + Triacylglycerol (18:1(9Z)/18:1(9Z)/18:4(5Z,9Z,12Z,15Z)) => 1,2-Diacyl-sn-glycerol (1,2-di-(9Z)-octadecenoyl, 18:1(9Z)/18:1(9Z)) + Coniferonic acid (18:4(5Z,9Z,12Z,15Z)) in the cytoplasm. Triacylglycerol acylhydrolase (18:1(9Z)/18:1(9Z)/18:4(5Z,9Z,12Z,15Z)), encoded by ECU04_0320-t26_1-p1. MetaNetX MNXR104706.
- 1,2-Diacyl-sn-glycerol (1,2-di-(9Z)-octadecenoyl, 18:1(9Z)/18:1(9Z)) + H2O => H+ + 1-monoacylglycerol (18:1(9Z)) + Octadecenoate (18:1(9Z)) in the cytoplasm. 1,2-diacyl-sn-glycerol acylhydrolase (18:1(9Z)/18:1(9Z)), encoded by ECU04_0320-t26_1-p1. MetaNetX MNXR97089.
- 1,2-Diacyl-sn-glycerol (1,2-di-(11Z)-octadecenoyl, 18:1(11Z)/18:1(11Z)) + Octadecanoyl-coa => Coenzyme A + Triacylglycerol (18:1(11Z)/18:1(11Z)/18:0) in the cytoplasm. Acyl-CoA: diacylglycerol acyltransferase (18:0), encoded by ECU10_0300-t26_1-p1. MetaNetX MNXR138004.
- H2O + Triacylglycerol (18:1(11Z)/18:1(11Z)/18:0) => 1,2-Diacyl-sn-glycerol (1,2-di-(11Z)-octadecenoyl, 18:1(11Z)/18:1(11Z)) + H+ + Octadecanoate (n-C18:0) in the cytoplasm. Triacylglycerol acylhydrolase (18:1(11Z)/18:1(11Z)/18:0), encoded by ECU04_0320-t26_1-p1. MetaNetX MNXR104684.
- 1,2-Diacyl-sn-glycerol (1,2-di-(11Z)-octadecenoyl, 18:1(11Z)/18:1(11Z)) + Palmitoyl-CoA (n-C16:0CoA) => Coenzyme A + Triacylglycerol (18:1(11Z)/18:1(11Z)/16:0) in the cytoplasm. Acyl-CoA: diacylglycerol acyltransferase (16:0), encoded by ECU10_0300-t26_1-p1. MetaNetX MNXR95338.
- H2O + Triacylglycerol (18:1(11Z)/18:1(11Z)/16:0) => 1,2-Diacyl-sn-glycerol (1,2-di-(11Z)-octadecenoyl, 18:1(11Z)/18:1(11Z)) + H+ + Hexadecanoate (n-C16:0) in the cytoplasm. Triacylglycerol acylhydrolase (18:1(11Z)/18:1(11Z)/16:0), encoded by ECU04_0320-t26_1-p1. MetaNetX MNXR104683.
- 1,2-Diacyl-sn-glycerol (1,2-di-(11Z)-octadecenoyl, 18:1(11Z)/18:1(11Z)) + H2O => H+ + 1-monoacylglycerol (18:1(11Z)) + Octadecenoate (n-C18:1) in the cytoplasm. 1,2-diacyl-sn-glycerol acylhydrolase (18:1(11Z)/18:1(11Z)), encoded by ECU04_0320-t26_1-p1. MetaNetX MNXR97086.
- 1,2-Diacyl-sn-glycerol (1,2-di-(11Z)-octadecenoyl, 18:1(11Z)/18:1(11Z)) + (9Z)-octadecenoyl-coa => Coenzyme A + Triacylglycerol (18:1(11Z)/18:1(11Z)/18:1(9Z)) in the cytoplasm. Acyl-CoA: diacylglycerol acyltransferase (18:1(9Z)), encoded by ECU10_0300-t26_1-p1. MetaNetX MNXR95341.
- H2O + Triacylglycerol (18:1(11Z)/18:1(11Z)/18:1(9Z)) => 1,2-Diacyl-sn-glycerol (1,2-di-(11Z)-octadecenoyl, 18:1(11Z)/18:1(11Z)) + H+ + Octadecenoate (18:1(9Z)) in the cytoplasm. Triacylglycerol acylhydrolase (18:1(11Z)/18:1(11Z)/18:1(9Z)), encoded by ECU04_0320-t26_1-p1. MetaNetX MNXR104686.
- 1,2-Diacyl-sn-glycerol (1,2-di-(11Z)-octadecenoyl, 18:1(11Z)/18:1(11Z)) + Coniferonyl-coa => Coenzyme A + Triacylglycerol (18:1(11Z)/18:1(11Z)/18:4(5Z,9Z,12Z,15Z)) in the cytoplasm. Acyl-CoA: diacylglycerol acyltransferase (18:4(5Z,9Z,12Z,15Z)), encoded by ECU10_0300-t26_1-p1. MetaNetX MNXR95343.
- H2O + Triacylglycerol (18:1(11Z)/18:1(11Z)/18:4(5Z,9Z,12Z,15Z)) => 1,2-Diacyl-sn-glycerol (1,2-di-(11Z)-octadecenoyl, 18:1(11Z)/18:1(11Z)) + Coniferonic acid (18:4(5Z,9Z,12Z,15Z)) in the cytoplasm. Triacylglycerol acylhydrolase (18:1(11Z)/18:1(11Z)/18:4(5Z,9Z,12Z,15Z)), encoded by ECU04_0320-t26_1-p1. MetaNetX MNXR104688.
- 1,2-Diacyl-sn-glycerol (1,2-di-(11Z)-octadecenoyl, 18:1(11Z)/18:1(11Z)) + (11Z)-octadecenoyl-coa => Coenzyme A + Triacylglycerol (18:1(11Z)/18:1(11Z)/18:1(11Z)) in the cytoplasm. Acyl-CoA: diacylglycerol acyltransferase (18:1(11Z)), encoded by ECU10_0300-t26_1-p1. MetaNetX MNXR138005.
- H2O + Triacylglycerol (18:1(11Z)/18:1(11Z)/18:1(11Z)) => 1,2-Diacyl-sn-glycerol (1,2-di-(11Z)-octadecenoyl, 18:1(11Z)/18:1(11Z)) + H+ + Octadecenoate (n-C18:1) in the cytoplasm. Triacylglycerol acylhydrolase (18:1(11Z)/18:1(11Z)/18:1(11Z)), encoded by ECU04_0320-t26_1-p1. MetaNetX MNXR104685.
- 1,2-Diacyl-sn-glycerol (1,2-di-(11Z)-octadecenoyl, 18:1(11Z)/18:1(11Z)) + Pinolenyl-coa => Coenzyme A + Triacylglycerol (18:1(11Z)/18:1(11Z)/18:3(5Z,9Z,12Z)) in the cytoplasm. Acyl-CoA: diacylglycerol acyltransferase (18:3(5Z,9Z,12Z)), encoded by ECU10_0300-t26_1-p1. MetaNetX MNXR95342.
- H2O + Triacylglycerol (18:1(11Z)/18:1(11Z)/18:3(5Z,9Z,12Z)) => 1,2-Diacyl-sn-glycerol (1,2-di-(11Z)-octadecenoyl, 18:1(11Z)/18:1(11Z)) + H+ + Pinolenic acid (18:3(5Z,9Z,12Z)) in the cytoplasm. Triacylglycerol acylhydrolase (18:1(11Z)/18:1(11Z)/18:3(5Z,9Z,12Z)), encoded by ECU04_0320-t26_1-p1. MetaNetX MNXR104687.
- 1,2-Diacyl-sn-glycerol (1-(9Z)-octadecenoyl,2-(11Z)-octadecenoyl, 18:1(9Z)/18:1(11Z)) + Octadecanoyl-coa => Coenzyme A + Triacylglycerol (18:1(9Z)/18:1(11Z)/18:0) in the cytoplasm. Acyl-CoA: diacylglycerol acyltransferase (18:0), encoded by ECU10_0300-t26_1-p1. MetaNetX MNXR138008.
- H2O + Triacylglycerol (18:1(9Z)/18:1(11Z)/18:0) => 1,2-Diacyl-sn-glycerol (1-(9Z)-octadecenoyl,2-(11Z)-octadecenoyl, 18:1(9Z)/18:1(11Z)) + H+ + Octadecanoate (n-C18:0) in the cytoplasm. Triacylglycerol acylhydrolase (18:1(9Z)/18:1(11Z)/18:0), encoded by ECU04_0320-t26_1-p1. MetaNetX MNXR104696.
- 1,2-Diacyl-sn-glycerol (1-(9Z)-octadecenoyl,2-(11Z)-octadecenoyl, 18:1(9Z)/18:1(11Z)) + Coniferonyl-coa => Coenzyme A + Triacylglycerol (18:1(9Z)/18:1(11Z)/18:4(5Z,9Z,12Z,15Z)) in the cytoplasm. Acyl-CoA: diacylglycerol acyltransferase (18:4(5Z,9Z,12Z,15Z)), encoded by ECU10_0300-t26_1-p1. MetaNetX MNXR95355.
- H2O + Triacylglycerol (18:1(9Z)/18:1(11Z)/18:4(5Z,9Z,12Z,15Z)) => 1,2-Diacyl-sn-glycerol (1-(9Z)-octadecenoyl,2-(11Z)-octadecenoyl, 18:1(9Z)/18:1(11Z)) + Coniferonic acid (18:4(5Z,9Z,12Z,15Z)) in the cytoplasm. Triacylglycerol acylhydrolase (18:1(9Z)/18:1(11Z)/18:4(5Z,9Z,12Z,15Z)), encoded by ECU04_0320-t26_1-p1. MetaNetX MNXR104700.
- 1,2-Diacyl-sn-glycerol (1-(9Z)-octadecenoyl,2-(11Z)-octadecenoyl, 18:1(9Z)/18:1(11Z)) + (9Z)-octadecenoyl-coa => Coenzyme A + Triacylglycerol (18:1(9Z)/18:1(11Z)/18:1(9Z)) in the cytoplasm. Acyl-CoA: diacylglycerol acyltransferase (18:1(9Z)), encoded by ECU10_0300-t26_1-p1. MetaNetX MNXR95353.
- H2O + Triacylglycerol (18:1(9Z)/18:1(11Z)/18:1(9Z)) => 1,2-Diacyl-sn-glycerol (1-(9Z)-octadecenoyl,2-(11Z)-octadecenoyl, 18:1(9Z)/18:1(11Z)) + H+ + Octadecenoate (18:1(9Z)) in the cytoplasm. Triacylglycerol acylhydrolase (18:1(9Z)/18:1(11Z)/18:1(9Z)), encoded by ECU04_0320-t26_1-p1. MetaNetX MNXR104698.
- 1,2-Diacyl-sn-glycerol (1-(9Z)-octadecenoyl,2-(11Z)-octadecenoyl, 18:1(9Z)/18:1(11Z)) + Pinolenyl-coa => Coenzyme A + Triacylglycerol (18:1(9Z)/18:1(11Z)/18:3(5Z,9Z,12Z)) in the cytoplasm. Acyl-CoA: diacylglycerol acyltransferase (18:3(5Z,9Z,12Z)), encoded by ECU10_0300-t26_1-p1. MetaNetX MNXR95354.
- H2O + Triacylglycerol (18:1(9Z)/18:1(11Z)/18:3(5Z,9Z,12Z)) => 1,2-Diacyl-sn-glycerol (1-(9Z)-octadecenoyl,2-(11Z)-octadecenoyl, 18:1(9Z)/18:1(11Z)) + H+ + Pinolenic acid (18:3(5Z,9Z,12Z)) in the cytoplasm. Triacylglycerol acylhydrolase (18:1(9Z)/18:1(11Z)/18:3(5Z,9Z,12Z)), encoded by ECU04_0320-t26_1-p1. MetaNetX MNXR104699.
- 1,2-Diacyl-sn-glycerol (1-(9Z)-octadecenoyl,2-(11Z)-octadecenoyl, 18:1(9Z)/18:1(11Z)) + H2O => H+ + 1-monoacylglycerol (18:1(9Z)) + Octadecenoate (n-C18:1) in the cytoplasm. 1,2-diacyl-sn-glycerol acylhydrolase (18:1(9Z)/18:1(11Z)), encoded by ECU04_0320-t26_1-p1. MetaNetX MNXR97088.
- 1,2-Diacyl-sn-glycerol (1-(9Z)-octadecenoyl,2-(11Z)-octadecenoyl, 18:1(9Z)/18:1(11Z)) + Palmitoyl-CoA (n-C16:0CoA) => Coenzyme A + Triacylglycerol (18:1(9Z)/18:1(11Z)/16:0) in the cytoplasm. Acyl-CoA: diacylglycerol acyltransferase (16:0), encoded by ECU10_0300-t26_1-p1. MetaNetX MNXR95350.
- H2O + Triacylglycerol (18:1(9Z)/18:1(11Z)/16:0) => 1,2-Diacyl-sn-glycerol (1-(9Z)-octadecenoyl,2-(11Z)-octadecenoyl, 18:1(9Z)/18:1(11Z)) + H+ + Hexadecanoate (n-C16:0) in the cytoplasm. Triacylglycerol acylhydrolase (18:1(9Z)/18:1(11Z)/16:0), encoded by ECU04_0320-t26_1-p1. MetaNetX MNXR104695.
- 1,2-Diacyl-sn-glycerol (1-(9Z)-octadecenoyl,2-(11Z)-octadecenoyl, 18:1(9Z)/18:1(11Z)) + (11Z)-octadecenoyl-coa => Coenzyme A + Triacylglycerol (18:1(9Z)/18:1(11Z)/18:1(11Z)) in the cytoplasm. Acyl-CoA: diacylglycerol acyltransferase (18:1(11Z)), encoded by ECU10_0300-t26_1-p1. MetaNetX MNXR138009.
- H2O + Triacylglycerol (18:1(9Z)/18:1(11Z)/18:1(11Z)) => 1,2-Diacyl-sn-glycerol (1-(9Z)-octadecenoyl,2-(11Z)-octadecenoyl, 18:1(9Z)/18:1(11Z)) + H+ + Octadecenoate (n-C18:1) in the cytoplasm. Triacylglycerol acylhydrolase (18:1(9Z)/18:1(11Z)/18:1(11Z)), encoded by ECU04_0320-t26_1-p1. MetaNetX MNXR104697.
- 1,2-Diacyl-sn-glycerol (1-octadecanoyl,2-(9Z)-octadecenoyl, 18:0/18:1(9Z)) + Octadecanoyl-coa => Coenzyme A + Triacylglycerol (18:0/18:1(9Z)/18:0) in the cytoplasm. Acyl-CoA: diacylglycerol acyltransferase (18:0), encoded by ECU10_0300-t26_1-p1. MetaNetX MNXR138002.
- H2O + Triacylglycerol (18:0/18:1(9Z)/18:0) => 1,2-Diacyl-sn-glycerol (1-octadecanoyl,2-(9Z)-octadecenoyl, 18:0/18:1(9Z)) + H+ + Octadecanoate (n-C18:0) in the cytoplasm. Triacylglycerol acylhydrolase (18:0/18:1(9Z)/18:0), encoded by ECU04_0320-t26_1-p1. MetaNetX MNXR104678.
- 1,2-Diacyl-sn-glycerol (1-octadecanoyl,2-(9Z)-octadecenoyl, 18:0/18:1(9Z)) + Palmitoyl-CoA (n-C16:0CoA) => Coenzyme A + Triacylglycerol (18:0/18:1(9Z)/16:0) in the cytoplasm. Acyl-CoA: diacylglycerol acyltransferase (16:0), encoded by ECU10_0300-t26_1-p1. MetaNetX MNXR95332.
- H2O + Triacylglycerol (18:0/18:1(9Z)/16:0) => 1,2-Diacyl-sn-glycerol (1-octadecanoyl,2-(9Z)-octadecenoyl, 18:0/18:1(9Z)) + H+ + Hexadecanoate (n-C16:0) in the cytoplasm. Triacylglycerol acylhydrolase (18:0/18:1(9Z)/16:0), encoded by ECU04_0320-t26_1-p1. MetaNetX MNXR104677.
- 1,2-Diacyl-sn-glycerol (1-octadecanoyl,2-(9Z)-octadecenoyl, 18:0/18:1(9Z)) + (9Z)-octadecenoyl-coa => Coenzyme A + Triacylglycerol (18:0/18:1(9Z)/18:1(9Z)) in the cytoplasm. Acyl-CoA: diacylglycerol acyltransferase (18:1(9Z)), encoded by ECU10_0300-t26_1-p1. MetaNetX MNXR95335.
- H2O + Triacylglycerol (18:0/18:1(9Z)/18:1(9Z)) => 1,2-Diacyl-sn-glycerol (1-octadecanoyl,2-(9Z)-octadecenoyl, 18:0/18:1(9Z)) + H+ + Octadecenoate (18:1(9Z)) in the cytoplasm. Triacylglycerol acylhydrolase (18:0/18:1(9Z)/18:1(9Z)), encoded by ECU04_0320-t26_1-p1. MetaNetX MNXR104680.
- 1,2-Diacyl-sn-glycerol (1-octadecanoyl,2-(9Z)-octadecenoyl, 18:0/18:1(9Z)) + Pinolenyl-coa => Coenzyme A + Triacylglycerol (18:0/18:1(9Z)/18:3(5Z,9Z,12Z)) in the cytoplasm. Acyl-CoA: diacylglycerol acyltransferase (18:3(5Z,9Z,12Z)), encoded by ECU10_0300-t26_1-p1. MetaNetX MNXR95336.
- H2O + Triacylglycerol (18:0/18:1(9Z)/18:3(5Z,9Z,12Z)) => 1,2-Diacyl-sn-glycerol (1-octadecanoyl,2-(9Z)-octadecenoyl, 18:0/18:1(9Z)) + H+ + Pinolenic acid (18:3(5Z,9Z,12Z)) in the cytoplasm. Triacylglycerol acylhydrolase (18:0/18:1(9Z)/18:3(5Z,9Z,12Z)), encoded by ECU04_0320-t26_1-p1. MetaNetX MNXR104681.
- Glycerol 3-phosphate + (9Z)-octadecenoyl-coa => 1-octadec-9-enoyl-sn-glycerol 3-phosphate + Coenzyme A in the cytoplasm. Glycerol-3-phosphate: acyl-coa acyltransferase (18:1(9Z)), encoded by ECU10_0310-t26_1-p1. MetaNetX MNXR99863.
- Glycerol 3-phosphate + (11Z)-octadecenoyl-coa => 1-octadec-11-enoyl-sn-glycerol 3-phosphate + Coenzyme A in the cytoplasm. Glycerol-3-phosphate: acyl-coa acyltransferase (18:1(11Z)), encoded by ECU10_0310-t26_1-p1. MetaNetX MNXR138457.
- 1,2-Diacyl-sn-glycerol (1-hexadecanoyl,2-(11Z)-octadecenoyl, 16:0/18:1(11Z)) + Coniferonyl-coa => Coenzyme A + Triacylglycerol (16:0/18:1(11Z)/18:4(5Z,9Z,12Z,15Z)) in the cytoplasm. Acyl-CoA: diacylglycerol acyltransferase (18:4(5Z,9Z,12Z,15Z)), encoded by ECU10_0300-t26_1-p1. MetaNetX MNXR95325.
- H2O + Triacylglycerol (16:0/18:1(11Z)/18:4(5Z,9Z,12Z,15Z)) => 1,2-Diacyl-sn-glycerol (1-hexadecanoyl,2-(11Z)-octadecenoyl, 16:0/18:1(11Z)) + Coniferonic acid (18:4(5Z,9Z,12Z,15Z)) in the cytoplasm. Triacylglycerol acylhydrolase (16:0/18:1(11Z)/18:4(5Z,9Z,12Z,15Z)), encoded by ECU04_0320-t26_1-p1. MetaNetX MNXR104670.
- 1,2-Diacyl-sn-glycerol (1-hexadecanoyl,2-(11Z)-octadecenoyl, 16:0/18:1(11Z)) + Palmitoyl-CoA (n-C16:0CoA) => Coenzyme A + Triacylglycerol (16:0/18:1(11Z)/16:0) in the cytoplasm. Acyl-CoA: diacylglycerol acyltransferase (16:0), encoded by ECU10_0300-t26_1-p1. MetaNetX MNXR95320.
- H2O + Triacylglycerol (16:0/18:1(11Z)/16:0) => 1,2-Diacyl-sn-glycerol (1-hexadecanoyl,2-(11Z)-octadecenoyl, 16:0/18:1(11Z)) + H+ + Hexadecanoate (n-C16:0) in the cytoplasm. Triacylglycerol acylhydrolase (16:0/18:1(11Z)/16:0), encoded by ECU04_0320-t26_1-p1. MetaNetX MNXR104665.

Subsystem: Glycerolipid metabolism